One subsystem of AGORA 1.03 Blautia hydrogenotrophica DSM 10507, a genome-scale metabolic model of Blautia hydrogenotrophica DSM 10507: 17 reactions and 35 genes.

1. trans-4-Hydroxy-L-proline 2-epimerase
   trans-4-hydroxy-L-proline <-> cis-4-Hydroxy-D-proline  (cytosol)
   Genes: 476272.5.peg.1717

2. cis-4-Hydroxy-D-proline:oxygen oxidoreductase (deaminating)
   cis-4-Hydroxy-D-proline + O2 -> 1-Pyrroline-4-hydroxy-2-carboxylate + Hydrogen peroxide + proton  (cytosol)
   Genes: 476272.5.peg.1721 or 476272.5.peg.689

3. acetylornithine transaminase, EC 2.6.1.11
   N(2)-acetyl-L-ornithine + 2-Oxoglutarate <-> 2-acetamido-5-oxopentanoate + L-glutamate(1-)  (cytosol)
   Genes: 476272.5.peg.2611

4. glutamate 5-kinase, EC 2.7.2.11
   ATP + L-glutamate(1-) -> ADP + L-Glutamate 5-phosphate  (cytosol)
   Genes: 476272.5.peg.170 or 476272.5.peg.1862

5. Glutamate-5-semialdehyde dehydrogenase, reversible
   L-Glutamate 5-phosphate + proton + Nicotinamide adenine dinucleotide phosphate - reduced <-> L-Glutamate 5-semialdehyde + Nicotinamide adenine dinucleotide phosphate + hydrogenphosphate  (cytosol)
   Genes: 476272.5.peg.173

6. ornithine transacetylase, EC 2.3.1.35
   N(2)-acetyl-L-ornithine + L-glutamate(1-) <-> N-acetyl-L-glutamate(2-) + Ornithine  (cytosol)
   Genes: 476272.5.peg.1914 or 476272.5.peg.1930 or 476272.5.peg.2609 or 476272.5.peg.3249 or 476272.5.peg.868

7. acetylglutamate kinase, EC 2.7.2.8
   N-acetyl-L-glutamate(2-) + ATP -> N-acetyl-L-gamma-glutamyl phosphate(3-) + ADP  (cytosol)
   Genes: 476272.5.peg.2610

8. ornithine cyclodeaminase, EC 4.3.1.12
   Ornithine -> Ammonium + L-proline  (cytosol)
   Genes: 476272.5.peg.860

9. L-ProlineNADP+ 5-oxidoreductase
   Nicotinamide adenine dinucleotide phosphate + L-proline <-> 1-Pyrroline-5-carboxylate + 2 proton + Nicotinamide adenine dinucleotide phosphate - reduced  (cytosol)
   Genes: 476272.5.peg.949

10. L-ProlineNAD+ 5-Oxidoreductase, EC 1.5.1.2, 1.5.99.8
   Nicotinamide adenine dinucleotide + L-proline -> 1-Pyrroline-5-carboxylate + 2 proton + Nicotinamide adenine dinucleotide - reduced  (cytosol)
   Genes: 476272.5.peg.949

11. agmatinase, EC 3.5.3.11
   agmatinium(2+) + Water -> Putrescine + Urea  (cytosol)
   Genes: 476272.5.peg.1928

12. allophanate hydrolase, EC 3.5.1.54
   Allophanate + Water + 3 proton -> 2 carbon dioxide + 2 Ammonium  (cytosol)
   Genes: 476272.5.peg.2184

13. Carbamate kinase
   ATP + carbon dioxide + Ammonium -> ADP + Carbamoyl phosphate + 2 proton  (cytosol)
   Genes: 476272.5.peg.2710

14. N-acetylornithine carbamoyltransferase
   N(2)-acetyl-L-ornithine + Carbamoyl phosphate -> N-Acetyl-L-citrulline + hydrogenphosphate  (cytosol)
   Genes: 476272.5.peg.974

15. L-Erythro-4-Hydroxyglutamate:2-Oxoglutarate Aminotransferase, EC 2.6.1.23
   2-Oxoglutarate + erythro-4-hydroxy-L-glutamate(1-) -> 4-hydroxy-2-oxoglutarate(2-) + L-glutamate(1-)  (cytosol)
   Genes: 476272.5.peg.1072 or 476272.5.peg.1332 or 476272.5.peg.1445 or 476272.5.peg.1754 or (476272.5.peg.1822 and 476272.5.peg.2176) or 476272.5.peg.1919 or 476272.5.peg.336 or 476272.5.peg.473 or 476272.5.peg.673 or 476272.5.peg.873

16. 2-dehydro-3-deoxy-phosphogluconate aldolase, EC 4.1.3.16, 4.1.3.42
   4-hydroxy-2-oxoglutarate(2-) <-> glyoxylate + pyruvate  (cytosol)
   Genes: 476272.5.peg.3213 or 476272.5.peg.466 or 476272.5.peg.581

17. methylthioadenosine nucleosidase, EC 3.2.2.16, 3.2.2.9
   5-Methylthioadenosine + Water -> 5-Methylthio-D-ribose + Adenine  (cytosol)
   Genes: 476272.5.peg.1421 or 476272.5.peg.475

Genes: 476272.5.peg.1717, 476272.5.peg.1721, 476272.5.peg.689, 476272.5.peg.2610, 476272.5.peg.974, 476272.5.peg.2611, 476272.5.peg.1928, 476272.5.peg.2184, 476272.5.peg.2710, 476272.5.peg.3213, 476272.5.peg.466, 476272.5.peg.581, 476272.5.peg.1072, 476272.5.peg.1332, 476272.5.peg.1445, 476272.5.peg.1754, 476272.5.peg.1822, 476272.5.peg.2176, 476272.5.peg.1919, 476272.5.peg.336, 476272.5.peg.473, 476272.5.peg.673, 476272.5.peg.873, 476272.5.peg.173, 476272.5.peg.170, 476272.5.peg.1862, 476272.5.peg.1421, 476272.5.peg.475, 476272.5.peg.860, 476272.5.peg.1914, 476272.5.peg.1930, 476272.5.peg.2609, 476272.5.peg.3249, 476272.5.peg.868, 476272.5.peg.949

Subsystem: Arginine and proline metabolism